Transport, Outer Membrane in Acidaminobacter hydrogenoformans DSM 2784
Subsystem of EMBL GEMs Acidaminobacter hydrogenoformans DSM 2784, a genome-scale metabolic model of Acidaminobacter hydrogenoformans DSM 2784. It holds 10 reactions and 3 genes.
The model file names no subsystems; reactions are grouped by the subsystem or pathway that their identifiers have in BiGG, VMH, KEGG or MetaCyc, so a group may be only a fragment of its pathway.

- 3-Methylbutanoic acid [extracellular space] <=> 3-Methylbutanoic acid [periplasm]. 3-methylbutanoic acid transport via diffusion (extracellular to periplasm), encoded by WP_092589734.1 or WP_092591250.1.
- 4-Hydroxybenzoate [extracellular space] <=> 4-Hydroxybenzoate [periplasm]. 4-Hydroxybenzoate transport (extracellular), encoded by WP_092589734.1 or WP_092591250.1.
- Arsenate [extracellular space] <=> Arsenate [periplasm]. Arsenate transporter (extracellular to periplasm), encoded by WP_092589734.1 or WP_092591250.1.
- Butanol [extracellular space] <=> Butanol [periplasm]. Butanol transport via diffusion (extracellular to periplasm), encoded by WP_092589734.1 or WP_092591250.1.
- Catechol [extracellular space] <=> Catechol [periplasm]. Catechol transport via diffusion  extracellular to periplasm, no gene assigned.
- Guanine [extracellular space] <=> Guanine [periplasm]. Guanine transport via diffusion (extracellular to periplasm), encoded by WP_092589734.1 or WP_092591250.1.
- 4-Hydroxyphenylacetate [extracellular space] <=> 4-Hydroxyphenylacetate [periplasm]. 4-hydroxyphenylacetate transport via diffusion (extracellular to periplasm), encoded by WP_092592931.1.
- Oxalate [extracellular space] <=> Oxalate [periplasm]. Oxalate:Formate antiporter (extracellular to periplasm), encoded by WP_092589734.1 or WP_092591250.1.
- H+ [periplasm] + Salmochelin-S4-Fe-III [extracellular space] => H+ [cytosol] + Salmochelin-S4-Fe-III [periplasm]. Salmochelin S4 Fe III transport via ton system extracellular, no gene assigned.
- Toluene [extracellular space] <=> Toluene [periplasm]. Toluene  outer membrane porin transport, encoded by WP_092589734.1 or WP_092591250.1.